One subsystem of 2702.506 (emmamglass/bacterialvaginosis_interactions), a genome-scale metabolic model of Gardnerella vaginalis: 15 reactions and 21 genes.
The model file names no subsystems; reactions are grouped by the subsystem or pathway that their identifiers have in BiGG, VMH, KEGG or MetaCyc, so a group may be only a fragment of its pathway.
Gene identifiers with a prefix, such as gvh:HMPREF9231_1204, appear to be sequence matches in KEGG and can belong to other species.

reaction | equation | compartment | EC | gene rule | PMID
5'-methylthioadenosine nucleosidase | 5-Methylthioadenosine + H2O <=> 5-Methylthio-D-ribose + Adenine | cytosol | 3.2.2.16, 3.2.2.9 | gvh:HMPREF9231_1204 or gvh:HMPREF9231_1176 | -
S-Adenosyl-L-homocysteine homocysteinylribohydrolase | H2O + S-Adenosyl-homocysteine <=> S-Ribosylhomocysteine + Adenine | cytosol | 3.2.2.9 | gvh:HMPREF9231_1204 or gvh:HMPREF9231_1176 | -
S-(5-deoxy-D-ribos-5-yl)-L-homocysteine homocysteine-lyase[(4S)-4,5-dihydroxypentan-2,3-dione-forming] | S-Ribosylhomocysteine => N-(3-Oxododecanoyl)homoserine lactone + Homocysteine | cytosol | 4.4.1.21 | gvg:HMPREF0421_20913 | -
5-Methyltetrahydropteroyltriglutamate---Homocysteine S-Methyltransferase | Homocysteine + 5-Methyltetrahydropteroyltri-L-glutamate => Tetrahydropteroyltri-L-glutamate + L-Methionine | cytosol | 2.1.1.14 | gvh:HMPREF9231_0819 | -
Methionine Adenosyltransferase | H2O + ATP + L-Methionine => Phosphate + PPi + S-Adenosyl-L-methionine + H+ | cytosol | 2.5.1.6 | gvh:HMPREF9231_0802 | -
DNA (cytosine-5-)-methyltransferase | DNA cytosine + S-Adenosyl-L-methionine <=> DNA 5-methylcytosine + S-Adenosyl-homocysteine + H+ | cytosol | 2.1.1.37 | rto:RTO_14860 or ank:AnaeK_3948 or mbh:MMB_0688 or esg:EsVE80_06960 or ere:EUBREC_0628 or esg:EsVE80_06930 | -
ADENOSYLHOMOCYSTEINASE-RXN | H2O + S-Adenosyl-homocysteine <=> Homocysteine + Adenosine | cytosol | 3.3.1.1 | gvg:HMPREF0421_20382 | -
5-Methyltetrahydrofolate:L-homocysteine S-methyltransferase | Homocysteine + 5-Methyltetrahydrofolate <=> L-Methionine + Tetrahydrofolate | cytosol | 2.1.1.13 | daa:AKL17_2636 | -
Serine Acetyltransferase | L-Serine + Acetyl-CoA <=> CoA + O-Acetyl-L-serine | cytosol | 2.3.1.30 | gvh:HMPREF9231_0552 or mpl:Mpal_1220 | -
Cysteine Synthase | H2S + O-Acetyl-L-serine => Acetate + L-Cysteine | cytosol | 2.5.1.47, 2.5.1.65 | gvh:HMPREF9231_0553 or pfla:Pflav_073950 | -
CGT | L-Glutamate + Mercaptopyruvate <=> 2-Oxoglutarate + L-Cysteine | cytosol | 2.6.1.1, 2.6.1.3 | gvh:HMPREF9231_1230 | -
L-Cysteate:2-oxoglutarate aminotransferase | L-Cysteate + 2-Oxoglutarate <=> 3-Sulfopyruvate + L-Glutamate | cytosol | 2.6.1.1 | gvh:HMPREF9231_1230 | -
3-Sulfino-L-Alanine:2-Oxoglutarate Aminotransferase | 3-Sulfinoalanine + 2-Oxoglutarate <=> 3-Sulfinopyruvate + L-Glutamate | cytosol | 2.6.1.1 | gvh:HMPREF9231_1230 | -
3-Mercaptolactate:NAD+ oxidoreductase | 3-Mercaptolactate + NAD <=> Mercaptopyruvate + NADH + H+ | cytosol | 1.1.1.27 | gvh:HMPREF9231_0845 or gvg:HMPREF0421_20527 | -
L-Serine hydro-lyase (deaminating) | L-Serine <=> Dehydroalanine + H2O | cytosol | 4.3.1.17 | gvg:HMPREF0421_20456 | -

Genes: gvh:HMPREF9231_1204, gvh:HMPREF9231_1176, gvh:HMPREF9231_0553, pfla:Pflav_073950, gvh:HMPREF9231_0552, mpl:Mpal_1220, rto:RTO_14860, ank:AnaeK_3948, mbh:MMB_0688, esg:EsVE80_06960, ere:EUBREC_0628, esg:EsVE80_06930, gvh:HMPREF9231_0845, gvg:HMPREF0421_20527, gvh:HMPREF9231_0819, gvh:HMPREF9231_0802, gvh:HMPREF9231_1230, gvg:HMPREF0421_20456, daa:AKL17_2636, gvg:HMPREF0421_20382, gvg:HMPREF0421_20913

Subsystem: Cysteine and methionine metabolism